Cardiolipin Biosynthesis CL(10:0/19:0/i-19:0/i-20:0) (SMP0178937)

Organism: Homo sapiens
Category: Metabolite Pathway / Metabolic

Reactions among these elements
1. Dihydroxyacetone phosphate + NADH => Glycerol 3-phosphate + NAD; catalysed by Glycerol-3-phosphate dehydrogenase [NAD(+)], cytoplasmic (GPD1)
2. Decanoyl-CoA + Glycerol 3-phosphate => Coenzyme A + LysoPA(10:0/0:0); catalysed by Glycerol-3-phosphate acyltransferase (GPAM), glycerol-3-phosphate acyltransferase
3. LysoPA(10:0/0:0) + Nonadecanoyl-CoA => Coenzyme A + PA(10:0/19:0); catalysed by 1-Acyl-sn-glycerol-3-phosphate acyltransferase epsilon

Proteins
Glycerol-3-phosphate dehydrogenase [NAD(+)], cytoplasmic (GPD1, P21695); 1-Acyl-sn-glycerol-3-phosphate acyltransferase epsilon (AGPAT5, Q9NUQ2); Phosphatidate cytidylyltransferase 2 (CDS2, O95674); CDP-diacylglycerol--glycerol-3-phosphate 3-phosphatidyltransferase, mitochondrial (PGS1, Q32NB8); Phosphatidylglycerophosphatase and protein-tyrosine phosphatase 1 (PTPMT1, Q8WUK0); Cardiolipin synthase (CRLS1, Q9UJA2); Glycerol-3-phosphate acyltransferase

Genes in the diagram
GPAM

Metabolites
CDP-DG(i-19:0/i-20:0); Coenzyme A; Cytidine monophosphate; Cytidine triphosphate; Decanoyl-CoA; Dihydroxyacetone phosphate; Glycerol 3-phosphate; Hydrogen Ion; LysoPA(10:0/0:0); NAD; NADH; Nonadecanoyl-CoA; PA(10:0/19:0); PG(16:0/16:0); Phosphate; Pyrophosphate; Water

Summary
Cardiolipin (CL) is an important component of the inner mitochondrial membrane where it constitutes about 20% of the total lipid composition. It is essential for the optimal function of numerous enzymes that are involved in mitochondrial energy metabolism (Wikipedia). Cardiolipin biosynthesis occurs mainly in the mitochondria, but there also exists an alternative synthesis route for CDP-diacylglycerol that takes place in the endoplasmic reticulum. This second route may supplement this pathway. All membrane-localized enzymes are coloured dark green in the image. First, dihydroxyacetone phosphate (or glycerone phosphate) from glycolysis is used by the cytosolic enzyme glycerol-3-phosphate dehydrogenase [NAD(+)] to synthesize sn-glycerol 3-phosphate. Second, the mitochondrial outer membrane enzyme glycerol-3-phosphate acyltransferase esterifies an acyl-group to the sn-1 position of sn-glycerol 3-phosphate to form 1-acyl-sn-glycerol 3-phosphate (lysophosphatidic acid or LPA). Third, the enzyme 1-acyl-sn-glycerol-3-phosphate acyltransferase converts LPA into phosphatidic acid (PA or 1,2-diacyl-sn-glycerol 3-phosphate) by esterifying an acyl-group to the sn-2 position of the glycerol backbone. PA is then transferred to the inner mitochondrial membrane to continue cardiolipin synthesis. Fourth, magnesium-dependent phosphatidate cytidylyltransferase catalyzes the conversion of PA into CDP-diacylglycerol. Fifth, CDP-diacylglycerol--glycerol-3-phosphate 3-phosphatidyltransferase synthesizes phosphatidylglycerophosphate (PGP). Sixth, phosphatidylglycerophosphatase and protein-tyrosine phosphatase dephosphorylates PGP to form phosphatidylglycerol (PG). Last, cardiolipin synthase catalyzes the synthesis of cardiolipin by transferring a phosphatidyl group from a second CDP-diacylglycerol to PG. It requires a divalent metal cation cofactor.

References
PMID 16678169, PMID 21173190, PMID 22409430, PMID 18238778, PMID 24549054, PMID 7772607, PMID 14702039, PMID 17974005